arsenic detoxification (mammals) in Escherichia coli str. K-12 substr. MG1655
Subsystem of iML1515_NMN_heterolactic_anaerobic (SystemsBioinformatics/CatProductsAnalysis), a genome-scale metabolic model of Escherichia coli str. K-12 substr. MG1655. It holds 1 reaction.
The model file names no subsystems; reactions are grouped by the subsystem or pathway that their identifiers have in BiGG, VMH, KEGG or MetaCyc, so a group may be only a fragment of its pathway.

Boundary reactions, extracellular space, leaves the system: Arsenite.